Histidine metabolism in Escherichia coli KTE231
Subsystem of AGORA2 Escherichia coli KTE231, a genome-scale metabolic model of Escherichia coli KTE231, version 2.01. It holds 17 reactions and 20 genes.

1. ATP phosphoribosyltransferase (ATPPRT), EC 2.4.2.17
   ATP + 5-Phospho-alpha-D-ribose 1-diphosphate => Diphosphate + 1-(5-Phosphoribosyl)-ATP  (cytosol)
   Genes: 1169323.3.2236_1.peg
   MetaNetX MNXR68424

2. phosphoribosyl-ATP pyrophosphatase (PRATPP), EC 3.6.1.31
   Water + 1-(5-Phosphoribosyl)-ATP => proton + Diphosphate + 1-(5-Phosphoribosyl)-AMP  (cytosol)
   Genes: 1169323.3.2243_5_4.peg
   MetaNetX MNXR4426

3. phosphoribosyl-AMP cyclohydrolase (PRAMPC), EC 3.5.4.19
   Water + 1-(5-Phosphoribosyl)-AMP => 1-(5-Phosphoribosyl)-5-[(5-phosphoribosylamino)methylideneamino]imidazole-4-carboxamide  (cytosol)
   Genes: 1169323.3.2243_5_4.peg
   MetaNetX MNXR4424

4. 1-(5-phosphoribosyl)-5-[(5-phosphoribosylamino)methylideneamino)imidazole-4-carboxamide isomerase (PRMICI), EC 5.3.1.16
   1-(5-Phosphoribosyl)-5-[(5-phosphoribosylamino)methylideneamino]imidazole-4-carboxamide <=> 5-[(5-phospho-1-deoxyribulos-1-ylamino)methylideneamino]-1-(5-phosphoribosyl)imidazole-4-carboxamide  (cytosol)
   Genes: 1169323.3.2241_6.peg
   MetaNetX MNXR4439

5. Imidazole-glycerol-3-phosphate synthase (IG3PS), EC 2.4.2.-
   L-glutamine + 5-[(5-phospho-1-deoxyribulos-1-ylamino)methylideneamino]-1-(5-phosphoribosyl)imidazole-4-carboxamide => 5-Amino-1-(5-Phospho-D-ribosyl)imidazole-4-carboxamide + D-erythro-1-(Imidazol-4-yl)glycerol 3-phosphate + L-glutamate + proton  (cytosol)
   Genes: 1169323.3.2240_7.peg
   MetaNetX MNXR31741

6. imidazoleglycerol-phosphate dehydratase (IGPDH), EC 4.2.1.19
   D-erythro-1-(Imidazol-4-yl)glycerol 3-phosphate => Water + 3-(Imidazol-4-yl)-2-oxopropyl phosphate  (cytosol)
   Genes: 1169323.3.2239_11_8.peg
   MetaNetX MNXR3090

7. Histidinol-phosphate aminotransferase (EC 2.6.1.9) (HSTPTr)
   2-Oxoglutarate + L-Histidinol phosphate <=> L-glutamate + 3-(Imidazol-4-yl)-2-oxopropyl phosphate  (cytosol)
   Genes: 1169323.3.2238_9.peg
   MetaNetX MNXR31722

8. formimidoylglutamase (FGLU), EC 3.5.3.8
   N-Formimidoyl-L-glutamate + Water + proton => Formamide + L-glutamate  (cytosol)
   Genes: WC9_RS03115
   MetaNetX MNXR33152

9. histidinol-phosphatase (HISTP), EC 3.1.3.15
   Water + L-Histidinol phosphate => L-Histidinol + hydrogenphosphate  (cytosol)
   Genes: 1169323.3.2239_11_8.peg
   MetaNetX MNXR2969

10. histidinol dehydrogenase (HISTD), EC 1.1.1.23
   Water + L-Histidinol + 2 Nicotinamide adenine dinucleotide => 3 proton + L-histidine + 2 Nicotinamide adenine dinucleotide - reduced  (cytosol)
   Genes: 1169323.3.2237_15.peg
   MetaNetX MNXR2968

11. Histidase (HISD), EC 4.3.1.3
   L-histidine => Ammonium + Urocanate  (cytosol)
   Genes: WP_001316209.1 or WC9_RS0124435
   MetaNetX MNXR83116

12. Histidine Decarboxylase (HISDC), EC 4.1.1.22, 4.1.1.28
   proton + L-histidine => Carbon dioxide + Histamine  (cytosol)
   Genes: WC9_RS03365 or WP_001005579.1
   Rhea 20843; KEGG R01167; MetaNetX MNXR100581

13. L-histidinol:NAD+ oxidoreductase (HISTDOX)
   L-Histidinol + Nicotinamide adenine dinucleotide <=> proton + L-Histidinal + Nicotinamide adenine dinucleotide - reduced  (cytosol)
   Genes: (WC9_RS13430 or WP_001546880.1) or (WC9_RS13430 or WP_001546880.1)
   MetaNetX MNXR58251

14. L-histidinal:NAD+ oxidoreductase (HISTLOX)
   Water + L-Histidinal + Nicotinamide adenine dinucleotide => 2 proton + L-histidine + Nicotinamide adenine dinucleotide - reduced  (cytosol)
   Genes: (WP_001546880.1 or WC9_RS13430) or (WP_001546880.1 or WC9_RS13430)
   MetaNetX MNXR59227

15. Imidazole Acetaldeyde Dehydrogenase (IMACTD), EC 1.2.1.3
   Water + imidazole-4-acetaldehyde + Nicotinamide adenine dinucleotide => 2 proton + imidazol-4-ylacetate + Nicotinamide adenine dinucleotide - reduced  (cytosol)
   Genes: WP_001309845.1 or WP_001075682.1 or WP_000153502.1 or WP_000115926.1
   Rhea 31062; KEGG R04065; MetaNetX MNXR95745

16. iad[c] amidohydrolase (INHINDH), EC 3.5.1.4
   Water + Indole-3-acetamide => indole-3-acetate + Ammonium  (cytosol)
   Genes: WC9_RS23880
   MetaNetX MNXR81679

17. N-Formyl-L-aspartate amidohydrolase (NFASPAH)
   Water + N-Formyl-L-aspartate <=> L-aspartate + Formate  (cytosol)
   Genes: WC9_RS15080